One subsystem of SRR9275422.asm1 (Gibbons-Lab/2021_microbiome_course_data), a genome-scale metabolic model of an organism or community that the file does not name: 7 reactions and 5 genes.
The model file names no subsystems; reactions are grouped by the subsystem or pathway that their identifiers have in BiGG, VMH, KEGG or MetaCyc, so a group may be only a fragment of its pathway.

1. Fatty acid  CoA ligase  hexadecanoate, EC 6.2.1.3
   ATP + CoA + Hexadecanoate (n-C16:0) => AMP + Palmitoyl-CoA (n-C16:0CoA) + Diphosphate  (cytosol)
   Genes: k141_13_86 or k141_8_114 or k141_8_119 or k141_8_173

2. Fatty acid  CoA ligase  hexadecenoate
   ATP + CoA + Hexadecenoate (n-C16:1) => AMP + Hexadecenoyl-CoA (n-C16:1CoA) + Diphosphate  (cytosol)
   Genes: k141_13_86 or k141_8_114 or k141_8_173

3. Fatty acid  CoA ligase  octadecanoate, EC 6.2.1.3
   ATP + CoA + Octadecanoate (n-C18:0) => AMP + Diphosphate + Stearoyl-CoA (n-C18:0CoA)  (cytosol)
   Genes: k141_13_86 or k141_8_114 or k141_8_173

4. Fatty acid  CoA ligase  octadecenoate
   ATP + CoA + Octadecenoate (n-C18:1) => AMP + Octadecenoyl-CoA (n-C18:1CoA) + Diphosphate  (cytosol)
   Genes: k141_13_86 or k141_16_282 or k141_8_114 or k141_8_173

5. Fatty-acid--CoA ligase
   ATP + CoA + Vaccenic acid => AMP + Diphosphate + Vaccenyl coenzyme A  (cytosol)
   Genes: k141_13_86

6. Linoleic acid:CoA ligase (AMP-forming), EC 6.2.1.3
   ATP + CoA + Linoleic acid (all cis C18:2) n-6 => AMP + Linoleic coenzyme A + Diphosphate  (cytosol)
   Genes: k141_13_86 or k141_8_114 or k141_8_173

7. Fatty-acid--CoA ligase (octanoate), EC 6.2.1.3
   ATP + CoA + Octanoate (n-C8:0) => AMP + Octanoyl-CoA (n-C8:0CoA) + Diphosphate  (cytosol)
   Genes: k141_13_86 or k141_8_114 or k141_8_173

Genes: k141_13_86, k141_8_114, k141_8_119, k141_8_173, k141_16_282

Subsystem: Fatty acid activation